Published model iSB619: Purine and Pyrimidine Biosynthesis
Organism: Staphylococcus aureus subsp. aureus N315
19 reactions and 23 genes.
The model file names no subsystems; reactions are grouped by the subsystem or pathway that their identifiers have in BiGG, VMH, KEGG or MetaCyc, so a group may be only a fragment of its pathway.

1. adenylosuccinate lyase, EC 4.3.2.2
   (S)-2-[5-Amino-1-(5-phospho-D-ribosyl)imidazole-4-carboxamido]succinate <=> 5-Amino-1-(5-Phospho-D-ribosyl)imidazole-4-carboxamide + Fumarate  (cytosol)
   Genes: SA1724

2. phosphoribosylaminoimidazolecarboxamide formyltransferase, EC 2.1.2.3
   10-Formyltetrahydrofolate + 5-Amino-1-(5-Phospho-D-ribosyl)imidazole-4-carboxamide <=> 5-Formamido-1-(5-phospho-D-ribosyl)imidazole-4-carboxamide + 5,6,7,8-Tetrahydrofolate  (cytosol)
   Genes: SA0925

3. IMP cyclohydrolase, EC 2.1.2.3, 3.5.4.10
   H2O + IMP <=> 5-Formamido-1-(5-phospho-D-ribosyl)imidazole-4-carboxamide  (cytosol)
   Genes: SA0925

4. phosphoribosylglycinamide formyltransferase, EC 2.1.2.2
   10-Formyltetrahydrofolate + N1-(5-Phospho-D-ribosyl)glycinamide <=> N2-Formyl-N1-(5-phospho-D-ribosyl)glycinamide + H+ + 5,6,7,8-Tetrahydrofolate  (cytosol)
   Genes: SA0924

5. phosphoribosylformylglycinamidine synthase, EC 6.3.5.3
   ATP + N2-Formyl-N1-(5-phospho-D-ribosyl)glycinamide + L-Glutamine + H2O => ADP + 2-(Formamido)-N1-(5-phospho-D-ribosyl)acetamidine + L-Glutamate + H+ + Phosphate  (cytosol)
   Genes: SA0921 and SA0920 and SA0919

6. phosphoribosylaminoimidazole synthase, EC 6.3.3.1
   ATP + 2-(Formamido)-N1-(5-phospho-D-ribosyl)acetamidine => ADP + 5-amino-1-(5-phospho-D-ribosyl)imidazole + 2 H+ + Phosphate  (cytosol)
   Genes: SA0923

7. phosphoribosylaminoimidazole carboxylase, EC 6.3.4.18
   5-amino-1-(5-phospho-D-ribosyl)imidazole + ATP + Bicarbonate => 5-phosphoribosyl-5-carboxyaminoimidazole + ADP + H+ + Phosphate  (cytosol)
   Genes: SA0917

8. phosphoribosylaminoimidazole carboxylase (mutase rxn), EC 5.4.99.18
   5-amino-1-(5-phospho-D-ribosyl)imidazole-4-carboxylate <=> 5-phosphoribosyl-5-carboxyaminoimidazole  (cytosol)
   Genes: SA0916

9. aspartate carbamoyltransferase, EC 2.1.3.2
   L-Aspartate + Carbamoyl phosphate => N-Carbamoyl-L-aspartate + H+ + Phosphate  (cytosol)
   Genes: SA1043

10. dihydroorotase, EC 3.5.2.3
   (S)-Dihydroorotate + H2O <=> N-Carbamoyl-L-aspartate + H+  (cytosol)
   Genes: SA1044

11. dihydroorotic acid (menaquinone-8)
   (S)-Dihydroorotate + Menaquinone 8 => Menaquinol 8 + Orotate  (cytosol)
   Genes: SA2375

12. orotate phosphoribosyltransferase, EC 2.4.2.10
   Orotidine 5'-phosphate + Diphosphate <=> Orotate + 5-Phospho-alpha-D-ribose 1-diphosphate  (cytosol)
   Genes: SA1048

13. glutamine phosphoribosyldiphosphate amidotransferase, EC 2.4.2.14
   L-Glutamine + H2O + 5-Phospho-alpha-D-ribose 1-diphosphate => L-Glutamate + Diphosphate + 5-Phospho-beta-D-ribosylamine  (cytosol)
   Genes: SA0922

14. orotidine-5'-phosphate decarboxylase, EC 4.1.1.23
   H+ + Orotidine 5'-phosphate => CO2 + UMP  (cytosol)
   Genes: SA1047

15. yUMP synthetase
   alpha-D-Ribose 5-phosphate + Uracil <=> H2O + Pseudouridine 5'-phosphate  (cytosol)
   Genes: SA1324 or (SA1574 and SA2018) or SA1114

16. adenylosuccinate synthase, EC 6.3.4.4
   L-Aspartate + GTP + IMP => N6-(1,2-Dicarboxyethyl)-AMP + GDP + 2 H+ + Phosphate  (cytosol)
   Genes: SA0016

17. GMP reductase, EC 1.7.1.7
   GMP + 2 H+ + NADPH => IMP + NADP+ + Ammonium  (cytosol)
   Genes: SA1172

18. IMP dehydrogenase, EC 1.1.1.205
   H2O + IMP + NAD+ => H+ + NADH + Xanthosine 5'-phosphate  (cytosol)
   Genes: SA0375

19. GMP synthase, EC 6.3.5.2
   ATP + L-Glutamine + H2O + Xanthosine 5'-phosphate => AMP + L-Glutamate + GMP + 2 H+ + Diphosphate  (cytosol)
   Genes: SA0376